One subsystem of Opt83332_1_SEED_model, Mycobacterium Tuberculosis H37Rv (wbryant/incognito), a genome-scale metabolic model of Mycobacterium tuberculosis H37Rv: 17 reactions and 16 genes.
The model file names no subsystems; reactions are grouped by the subsystem or pathway that their identifiers have in BiGG, VMH, KEGG or MetaCyc, so a group may be only a fragment of its pathway.

1. serine O-acetyltransferase, EC 2.3.1.30
   L-Serine + Acetyl-CoA → CoA + O-Acetyl-L-serine  (cytosol)
   Genes: cysE [Rv2335]

2. O3-Acetyl-L-serine acetate-lyase (adding hydrogen sulfide), EC 2.5.1.47
   H2S + O-Acetyl-L-serine → H+ + L-Cysteine + Acetate  (cytosol)
   Genes: cysK1 [Rv2334] or cysK2 [Rv0848]

3. O-Acetyl-L-homoserine acetate-lyase (adding methanethiol), EC 2.5.1.49
   O-Acetyl-L-homoserine + H2S2O3 + trdrd ⇌ trdox + Homocysteine + Sulfite + Acetate  (cytosol)
   Genes: metC [Rv3340] or metZ [Rv0391]

4. O-Succinyl-L-homoserine succinate-lyase (adding cysteine), EC 2.5.1.48
   H2S + O-Succinyl-L-homoserine ⇌ H+ + Succinate + Homocysteine  (cytosol)
   Genes: metC [Rv3340] or metZ [Rv0391]

5. 5-Methyltetrahydrofolate:L-homocysteine S-methyltransferase, EC 2.1.1.14
   5-Methyltetrahydrofolate + Homocysteine ⇌ L-Methionine + Tetrahydrofolate  (cytosol)
   Genes: metH [Rv2124c]

6. ATP:L-methione S-adenosyltransferase, EC 2.5.1.6
   L-Methionine + ATP + H2O → Phosphate + S-Adenosyl-L-methionine + PPi  (cytosol)
   Genes: metK [Rv1392]

7. S-Adenosyl-L-methionine:L-homocysteine S-methyltransferase, EC 2.1.1.10
   Homocysteine + S-Adenosyl-L-methionine → H+ + L-Methionine + S-Adenosyl-homocysteine  (cytosol)
   Genes: mmuM [Rv2458]

8. S-Adenosyl-L-homocysteine homocysteinylribohydrolase, EC 3.2.2.9
   H2O + S-Adenosyl-homocysteine ⇌ Adenine + S-Ribosylhomocysteine  (cytosol)
   Genes: mtn [Rv0091]

9. 5'-Methylthioadenosine:orthophosphate, EC 2.4.2.28
   H+ + 5-Methylthioadenosine + Phosphate ⇌ Adenine + methylthioribose-1-phosphate  (cytosol)
   Genes: Rv0535

10. Methylthioadenosine methylthioribohydrolase, EC 3.2.2.16
   5-Methylthioadenosine + H2O ⇌ 5-Methylthio-D-ribose + Adenine  (cytosol)
   Genes: mtn [Rv0091]

11. S-Adenosyl-L-homocysteine hydrolase, EC 3.3.1.1
   H2O + S-Adenosyl-homocysteine ⇌ Adenosine + Homocysteine  (cytosol)
   Genes: sahH [Rv3248c]

12. 5-Methyltetrahydropteroyltri-L-glutamate:L-homocysteine, EC 2.1.1.14
   Homocysteine + 5-Methyltetrahydropteroyltri-L-glutamate ⇌ Tetrahydropteroyltri-L-glutamate + L-Methionine  (cytosol)
   Genes: metE [Rv1133c]

13. L-methionine:oxidized-thioredoxin S-oxidoreductase, EC 1.8.4.13
   trdox + L-Methionine + H2O ⇌ L-Methionine S-oxide + trdrd  (cytosol)
   Genes: msrA [Rv0137c]

14. L-Cysteine L-homocysteine-lyase (deaminating), EC 4.1.99.1
   L-Cysteine + H2O → Pyruvate + NH3 + H2S  (cytosol)
   Genes: metB [Rv1079]

15. O-Acetyl-L-homoserine acetate-lyase (adding methanethiol), EC 4.2.99.10
   O-Acetyl-L-homoserine + H2S → H+ + Homocysteine + Acetate  (cytosol)
   Genes: metC [Rv3340] or metZ [Rv0391]

16. Acetyl-CoA:L-homoserine O-acetyltransferase, EC 2.3.1.31
   L-Homoserine + Acetyl-CoA → O-Acetyl-L-homoserine + CoA  (cytosol)
   Genes: metA [Rv3341]

17. S-Adenosylmethioninamine:putrescine 3-aminopropyltransferase, EC 2.5.1.16
   Putrescine + S-Adenosylmethioninamine ⇌ H+ + 5-Methylthioadenosine + Spermidine  (cytosol)
   Genes: speE [Rv2601]

Subsystem: Cysteine and methionine metabolism